Alanine, aspartate and glutamate metabolism in Verminephrobacter eiseniae EF01-2
Subsystem of KBase model GCF_000015565.1, a genome-scale metabolic model of Verminephrobacter eiseniae EF01-2. It holds 14 reactions and 23 genes.
The model file names no subsystems; reactions are grouped by the subsystem or pathway that their identifiers have in BiGG, VMH, KEGG or MetaCyc, so a group may be only a fragment of its pathway.

1. (S)-1-pyrroline-5-carboxylate:NAD+ oxidoreductase (rxn00503_c0), EC 1.5.1.12
   2 H2O + NAD + 1-Pyrroline-5-carboxylate ⇌ NADH + L-Glutamate + H+  (cytosol)
   Genes: pruA and putA

2. L-glutamine:D-fructose-6-phosphate isomerase (deaminating) (rxn00555_c0), EC 2.6.1.16
   L-Glutamine + D-fructose-6-phosphate ⇌ L-Glutamate + D-Glucosamine phosphate  (cytosol)
   Genes: glmS

3. L-Glutamate:NAD+ oxidoreductase (deaminating) (rxn00182_c0), EC 1.4.1.2, 1.4.1.3, 1.4.1.4
   H2O + NAD + L-Glutamate ⇌ NADH + NH3 + 2-Oxoglutarate + H+  (cytosol)
   Genes: VEIS_RS08285

4. 4-Aminobutanoate:2-oxoglutarate aminotransferase (rxn01204_c0), EC 2.6.1.19
   2-Oxoglutarate + GABA ⇌ L-Glutamate + 4-Oxobutanoate  (cytosol)
   Genes: VEIS_RS10485

5. L-Glutamate:ammonia ligase (ADP-forming) (rxn00187_c0), EC 6.3.1.2
   ATP + NH3 + L-Glutamate → ADP + Phosphate + L-Glutamine + H+  (cytosol)
   Genes: glnA and glnT

6. L-aspartate:L-glutamine amido-ligase (AMP-forming) (rxn00416_c0), EC 6.3.5.4
   H2O + ATP + L-Aspartate + L-Glutamine → PPi + AMP + L-Glutamate + 2 H+ + L-Asparagine  (cytosol)
   Genes: asnB

7. L-Glutamate:NADP+ oxidoreductase (deaminating) (rxn00184_c0), EC 1.4.1.3, 1.4.1.4
   H2O + NADP + L-Glutamate ⇌ NADPH + NH3 + 2-Oxoglutarate + H+  (cytosol)
   Genes: VEIS_RS08285

8. L-Aspartate:2-oxoglutarate aminotransferase (rxn00260_c0), EC 2.6.1.1
   2-Oxoglutarate + L-Aspartate ⇌ L-Glutamate + Oxaloacetate  (cytosol)
   Genes: VEIS_RS11610 and pdxR and VEIS_RS14130

9. L-Glutamate:NADP+ oxidoreductase (transaminating) (rxn00085_c0), EC 1.4.1.13
   NADP + 2 L-Glutamate ⇌ NADPH + 2-Oxoglutarate + L-Glutamine + H+  (cytosol)
   Genes: VEIS_RS05130 and VEIS_RS11740 and VEIS_RS11745 and VEIS_RS09570 and VEIS_RS14740

10. L-Glutamine amidohydrolase (rxn00189_c0), EC 3.5.1.2, 3.5.1.38, 6.3.5.4
   H2O + L-Glutamine → NH3 + L-Glutamate  (cytosol)
   Genes: VEIS_RS08460 and VEIS_RS10970

11. L-Asparagine amidohydrolase (rxn00342_c0), EC 3.5.1.1, 3.5.1.38
   H2O + L-Asparagine → NH3 + L-Aspartate  (cytosol)
   Genes: VEIS_RS23740

12. L-Aspartic acid:oxygen oxidoreductase (deaminating) (rxn00262_c0), EC 1.4.3.16, 1.4.3.2
   H2O + O2 + L-Aspartate → NH3 + H2O2 + Oxaloacetate  (cytosol)
   Genes: nadB

13. L-Citrulline:L-aspartate ligase (AMP-forming) (rxn01434_c0), EC 6.3.4.5
   ATP + L-Aspartate + Citrulline ⇌ PPi + AMP + 2 H+ + L-Argininosuccinate  (cytosol)
   Genes: argG

14. 2-(Nomega-L-arginino)succinate arginine-lyase (fumarate-forming) (rxn00802_c0), EC 4.3.2.1
   L-Argininosuccinate ⇌ L-Arginine + Fumarate  (cytosol)
   Genes: VEIS_RS10900 and argH and argH

Genes: nadB, asnB, VEIS_RS10900, argH, glmS, pruA, putA, VEIS_RS08285, VEIS_RS10485, glnA, glnT, VEIS_RS08460, VEIS_RS10970, VEIS_RS11610, pdxR, VEIS_RS14130, argG, VEIS_RS05130, VEIS_RS11740, VEIS_RS11745, VEIS_RS09570, VEIS_RS14740, VEIS_RS23740